A KEGG organism pathway
Organism: Stenotrophomonas sp. LM091 (Prokaryotes > Bacteria > other Gammaproteobacteria > Stenotrophomonas)
Derived from the reference map by orthology, which does not show that the pathway is active here.

Reaction sequence 1
(1) D-Fructose 6-phosphate => D-Glucosamine 6-phosphate. L-Glutamine + D-Fructose 6-phosphate <=> L-Glutamate + D-Glucosamine 6-phosphate (R00768, EC 2.6.1.16). Catalysed by glutamine---fructose-6-phosphate transaminase (isomerizing): BIZ42_06695, BIZ42_07085.
(2) D-Glucosamine 6-phosphate => alpha-D-Glucosamine 1-phosphate. alpha-D-Glucosamine 1-phosphate <=> D-Glucosamine 6-phosphate (R02060, EC 5.4.2.10). Catalysed by phosphoglucosamine mutase: BIZ42_03840.
(3) alpha-D-Glucosamine 1-phosphate => N-Acetyl-alpha-D-glucosamine 1-phosphate. Acetyl-CoA + alpha-D-Glucosamine 1-phosphate <=> CoA + N-Acetyl-alpha-D-glucosamine 1-phosphate (R05332, EC 2.3.1.157). Catalysed by bifunctional UDP-N-acetylglucosamine pyrophosphorylase / glucosamine-1-phosphate N-acetyltransferase: BIZ42_07125.
(4) N-Acetyl-alpha-D-glucosamine 1-phosphate => UDP-N-acetyl-alpha-D-glucosamine. UTP + N-Acetyl-alpha-D-glucosamine 1-phosphate <=> Diphosphate + UDP-N-acetyl-alpha-D-glucosamine (R00416, EC 2.7.7.23). Catalysed by bifunctional UDP-N-acetylglucosamine pyrophosphorylase / glucosamine-1-phosphate N-acetyltransferase: BIZ42_07125.
(5) UDP-N-acetyl-alpha-D-glucosamine => UDP-N-acetyl-3-(1-carboxyvinyl)-D-glucosamine. Phosphoenolpyruvate + UDP-N-acetyl-alpha-D-glucosamine <=> UDP-N-acetyl-3-(1-carboxyvinyl)-D-glucosamine + Orthophosphate (R00660, EC 2.5.1.7). Catalysed by UDP-N-acetylglucosamine 1-carboxyvinyltransferase: BIZ42_14145.
(6) UDP-N-acetyl-3-(1-carboxyvinyl)-D-glucosamine => UDP-N-acetylmuramate. UDP-N-acetylmuramate + NAD+ <=> UDP-N-acetyl-3-(1-carboxyvinyl)-D-glucosamine + NADH + H+ (R03191, EC 1.3.1.98). Catalysed by UDP-N-acetylmuramate dehydrogenase: BIZ42_17845. Alternatively: UDP-N-acetylmuramate + NADP+ <=> UDP-N-acetyl-3-(1-carboxyvinyl)-D-glucosamine + NADPH + H+ (R03192, EC 1.3.1.98). Catalysed by UDP-N-acetylmuramate dehydrogenase: BIZ42_17845.

Reaction sequence 2
(1) D-Ribulose 5-phosphate => D-Arabinose 5-phosphate. D-Arabinose 5-phosphate <=> D-Ribulose 5-phosphate (R01530, EC 5.3.1.13). Catalysed by arabinose-5-phosphate isomerase: BIZ42_14135.
(2) D-Arabinose 5-phosphate => 3-Deoxy-D-manno-octulosonate 8-phosphate. 3-Deoxy-D-manno-octulosonate 8-phosphate + Orthophosphate <=> Phosphoenolpyruvate + D-Arabinose 5-phosphate + H2O (R03254, EC 2.5.1.55). Catalysed by 2-dehydro-3-deoxyphosphooctonate aldolase (KDO 8-P synthase): BIZ42_16540.
(3) 3-Deoxy-D-manno-octulosonate 8-phosphate => 3-Deoxy-D-manno-octulosonate. 3-Deoxy-D-manno-octulosonate 8-phosphate + H2O <=> 3-Deoxy-D-manno-octulosonate + Orthophosphate (R03350, EC 3.1.3.45). Catalysed by 3-deoxy-D-manno-octulosonate 8-phosphate phosphatase (KDO 8-P phosphatase): BIZ42_14130.
(4) 3-Deoxy-D-manno-octulosonate => CMP-3-deoxy-D-manno-octulosonate. CTP + 3-Deoxy-D-manno-octulosonate <=> Diphosphate + CMP-3-deoxy-D-manno-octulosonate (R03351, EC 2.7.7.38). Catalysed by 3-deoxy-manno-octulosonate cytidylyltransferase (CMP-KDO synthetase): BIZ42_16055.

Reaction sequence 3
(1) D-Glucose 1-phosphate => dTDP-glucose. dTTP + D-Glucose 1-phosphate <=> Diphosphate + dTDP-glucose (R02328, EC 2.7.7.24). Catalysed by glucose-1-phosphate thymidylyltransferase: BIZ42_11940.
(2) dTDP-glucose => dTDP-4-oxo-6-deoxy-D-glucose. dTDP-glucose <=> dTDP-4-oxo-6-deoxy-D-glucose + H2O (R06513, EC 4.2.1.46). Catalysed by dTDP-glucose 4,6-dehydratase: BIZ42_11935.
(3) dTDP-4-oxo-6-deoxy-D-glucose <=> dTDP-4-dehydro-beta-L-rhamnose (R06514, EC 5.1.3.13). Catalysed by dTDP-4-dehydrorhamnose 3,5-epimerase: BIZ42_11945.
(4) dTDP-4-dehydro-beta-L-rhamnose => dTDP-L-rhamnose. dTDP-L-rhamnose + NADP+ <=> dTDP-4-dehydro-beta-L-rhamnose + NADPH + H+ (R02777, EC 1.1.1.133). Catalysed by dTDP-4-dehydrorhamnose reductase: BIZ42_11950.

Reaction sequence 4
(1) 1,6-Anhydro-N-acetyl-beta-muramate => N-Acetylmuramic acid 6-phosphate. ATP + 1,6-Anhydro-N-acetyl-beta-muramate + H2O <=> ADP + N-Acetylmuramic acid 6-phosphate (R12755, EC 2.7.1.170). Catalysed by anhydro-N-acetylmuramic acid kinase: BIZ42_11055.
(2) N-Acetylmuramic acid 6-phosphate => N-Acetylmuramate. N-Acetylmuramic acid 6-phosphate + H2O <=> N-Acetylmuramate + Orthophosphate (R11785, EC 3.1.3.105). Catalysed by N-acetyl-D-muramate 6-phosphate phosphatase: BIZ42_03340.
(3) N-Acetylmuramate => N-Acetylmuramic acid alpha-1-phosphate. N-Acetylmuramate + ATP <=> N-Acetylmuramic acid alpha-1-phosphate + ADP (R11024, EC 2.7.1.221). Catalysed by N-acetylmuramate 1-kinase: BIZ42_14200.
(4) N-Acetylmuramic acid alpha-1-phosphate => UDP-N-acetylmuramate. N-Acetylmuramic acid alpha-1-phosphate + UTP <=> UDP-N-acetylmuramate + Diphosphate (R11025, EC 2.7.7.99). Catalysed by N-acetyl-alpha-D-muramate 1-phosphate uridylyltransferase: BIZ42_14195.

Reaction sequence 5
(1) alpha-D-Glucose => alpha-D-Glucose 6-phosphate. ATP + alpha-D-Glucose <=> ADP + alpha-D-Glucose 6-phosphate (R01786, EC 2.7.1.2). Catalysed by glucokinase: BIZ42_06710, BIZ42_16945, BIZ42_18110.
(2) alpha-D-Glucose 6-phosphate => D-Glucose 1-phosphate. D-Glucose 1-phosphate <=> alpha-D-Glucose 6-phosphate (R00959, EC 5.4.2.2). Catalysed by phosphomannomutase / phosphoglucomutase: BIZ42_10995, BIZ42_11960.
(3) D-Glucose 1-phosphate => UDP-glucose. UTP + D-Glucose 1-phosphate <=> Diphosphate + UDP-glucose (R00289, EC 2.7.7.9). Catalysed by UTP--glucose-1-phosphate uridylyltransferase: BIZ42_17620.

Reaction sequence 6
(1) D-Fructose 6-phosphate <=> D-Mannose 6-phosphate. D-Mannose 6-phosphate <=> D-Fructose 6-phosphate (R00772, EC 5.3.1.8). Catalysed by mannose-1-phosphate guanylyltransferase / mannose-6-phosphate isomerase: BIZ42_11955.
(2) D-Mannose 6-phosphate <=> D-Mannose 1-phosphate (R01818, EC 5.4.2.8). Catalysed by phosphomannomutase / phosphoglucomutase: BIZ42_10995, BIZ42_11960.
(3) D-Mannose 1-phosphate => GDP-mannose. GTP + D-Mannose 1-phosphate <=> Diphosphate + GDP-mannose (R00885, EC 2.7.7.13). Catalysed by mannose-1-phosphate guanylyltransferase / mannose-6-phosphate isomerase: BIZ42_11955.

Reaction sequence 7
(1) UDP-glucose => UDP-glucuronate. UDP-glucose + H2O + 2 NAD+ <=> UDP-glucuronate + 2 NADH + 2 H+ (R00286, EC 1.1.1.22). Catalysed by UDPglucose 6-dehydrogenase: BIZ42_02700, BIZ42_17835.
(2) UDP-glucuronate <=> UDP-D-galacturonate (R01385, EC 5.1.3.6). Catalysed by UDP-glucuronate 4-epimerase: BIZ42_09040.

Reaction sequence 8 (genes listed for only part of it)
(1) UDP-N-acetyl-alpha-D-glucosamine => UDP-N-acetyl-2-amino-2-deoxy-D-glucuronate. UDP-N-acetyl-alpha-D-glucosamine + 2 NAD+ + H2O <=> UDP-N-acetyl-2-amino-2-deoxy-D-glucuronate + 2 NADH + 2 H+ (R00421, EC 1.1.1.136). Catalysed by UDP-N-acetyl-D-glucosamine/UDP-N-acetyl-D-galactosamine dehydrogenase: BIZ42_16450.
(2) UDP-N-acetyl-2-amino-2-deoxy-D-glucuronate <=> UDP-N-acetyl-D-galactosaminuronic acid. Reaction R08706. No gene is listed for this step.
(3) From the substrate of step 1: UDP-N-acetyl-alpha-D-glucosamine <=> UDP-N-acetyl-D-galactosamine. Reaction R00418. No gene is listed for this step.
(4) UDP-N-acetyl-D-galactosamine => UDP-N-acetyl-D-galactosaminuronic acid. UDP-N-acetyl-D-galactosamine + 2 NAD+ + H2O <=> UDP-N-acetyl-D-galactosaminuronic acid + 2 NADH + 2 H+ (R06894, EC 1.1.1.-). Catalysed by UDP-N-acetyl-D-glucosamine/UDP-N-acetyl-D-galactosamine dehydrogenase: BIZ42_16450.

Further reactions
- UDP-glucose <=> UDP-alpha-D-galactose (R00291, EC 5.1.3.2). Catalysed by UDP-glucose 4-epimerase: BIZ42_17875.
- alpha-D-Glucose 6-phosphate <=> D-Fructose 6-phosphate (R13199, EC 5.3.1.9). Catalysed by glucose-6-phosphate isomerase: BIZ42_16890.
- N-Acetyl-D-glucosamine => N-Acetyl-alpha-D-glucosamine 1-phosphate. N-Acetyl-D-glucosamine + ATP <=> N-Acetyl-alpha-D-glucosamine 1-phosphate + ADP (R08968, EC 2.7.1.162, 2.7.1.-). Catalysed by N-acetylmuramate 1-kinase: BIZ42_14200.
- D-Fructose => D-Fructose 6-phosphate. ATP + D-Fructose <=> ADP + D-Fructose 6-phosphate (R00760, EC 2.7.1.4). Catalysed by fructokinase: BIZ42_18145.

The pathway described above: Biosynthesis of nucleotide sugars - Stenotrophomonas sp. LM091
KEGG pathway slm01250
Class: Pathway map

Modules complete in this genome
- CMP-KDO biosynthesis, ribulose-5P => CMP-KDO (M00063)
- UDP-Glc biosynthesis, Glc => UDP-Glc (M00549)
- dTDP-L-Rha biosynthesis, Glc-1P => dTDP-L-Rha (M00793)
- UDP-GlcNAc biosynthesis, prokaryotes, Fru-6P => UDP-GlcNAc (M00909)
- UDP-MurNAc biosynthesis, Fru-6P => UDP-MurNAc (M00995)
- UDP-GlcA/GalA biosynthesis, UDP-Glc => UDP-GlcA => UDP-GalA (M00999)
- UDP-MurNAc biosynthesis, anhMurNAc => UDP-MurNAc (M00996)
- GDP-Man biosynthesis, Fru-6P => GDP-Man (M01000)
